One subsystem of W295_S160.asm1 (Gibbons-Lab/2023_cdiff_venturelli), a genome-scale metabolic model of an organism or community that the file does not name: 4 reactions and 2 genes.
The model file names no subsystems; reactions are grouped by the subsystem or pathway that their identifiers have in BiGG, VMH, KEGG or MetaCyc, so a group may be only a fragment of its pathway.

- (S)-2-Acetolactate + H+ + 0.5 O2 -> CO2 + Diacetyl + H2O in the cytosol. Oxidative decarboxylation of acetolacate chemical, no gene assigned.
- Butanoyl-CoA <-> Isobutyryl-CoA in the cytosol. Isobutyryl-CoA mutase (EC 5.4.99.13), no gene assigned. Rhea 13141, 13142; KEGG R01181; MetaNetX MNXR100777.
- ATP + Phosphate + Pyruvate -> AMP + H+ + Phosphoenolpyruvate + Diphosphate in the cytosol. Pyruvate,phosphate dikinase. (EC 2.7.9.1), encoded by W295_S160_k141_125_192 or W295_S160_k141_8_318. Rhea 10756, 10757; KEGG R00206; MetaNetX MNXR103107.
- Vinylacetyl-CoA <-> Crotonoyl-CoA in the cytosol. Vinylacetyl-CoA Delta-isomerase (EC 5.3.3.3), no gene assigned. Rhea 10572, 10573; KEGG R03031; MetaNetX MNXR105181.

Genes: W295_S160_k141_125_192, W295_S160_k141_8_318

Subsystem: Central Metabolism